Lysine biosynthesis in Trypanosoma cruzi Dm28c
Subsystem of Trypanosoma cruzi Dm28c_GCA_003177105.1.seed (wupeng1998/PEAR), a genome-scale metabolic model of Trypanosoma cruzi Dm28c. It holds 14 reactions and 1 gene.
The model file names no subsystems; reactions are grouped by the subsystem or pathway that their identifiers have in BiGG, VMH, KEGG or MetaCyc, so a group may be only a fragment of its pathway.

- H2O + N-Succinyl-L-2,6-diaminopimelate ⇌ Succinate + LL-2,6-Diaminopimelate in the cytosol. N-Succinyl-LL-2,6-diaminoheptanedioate amidohydrolase (EC 3.5.1.18), encoded by PWU97994.1.
- L-2-Amino-6-oxopimelate → H2O + H+ + tetrahydrodipicolinate in the cytosol. rxn03012 (EC 3.5.99.-), no gene assigned.
- 2-Oxoadipate + L-Glutamate → L-2-Aminoadipate + 2-Oxoglutarate in the cytosol. L-2-Aminoadipate:2-oxoglutarate aminotransferase (EC 2.6.1.39), no gene assigned.
- H2O + Acetyl-CoA + 2-Oxoglutarate → CoA + H+ + Homocitrate in the cytosol. acetyl-CoA:2-oxoglutarate C-acetyltransferase (thioester-hydrolysing, carboxymethyl forming) (EC 2.3.3.14, 4.1.3.21), no gene assigned.
- Homocitrate → cis-Homoaconitate + H2O in the cytosol. 2-Hydroxybutane-1,2,4-tricarboxylate hydro-lyase (EC 4.2.1.114), no gene assigned.
- H2O + cis-Homoaconitate → Homoisocitrate in the cytosol. Homoisocitrate hydro-lyase (EC 4.2.1.114, 4.2.1.36), no gene assigned.
- ATP + L-2-Aminoadipate + C-terminal L-glutamo group(2-) → ADP + Phosphate + H+ + C-terminal-L-glutamyl-gamma-L-alpha-aminoadipate(3-) in the cytosol. LysW:L-2-aminoadipate ligase (ADP-forming) (EC 6.3.2.-, 6.3.2.43), no gene assigned.
- C-terminal-L-glutamyl-gamma-L-alpha-aminoadipate(3-) + ATP → C-terminal-L-glutamyl-gamma-L-alpha-aminoadipate 6-phosphate(4-) + ADP in the cytosol. ATP:LysW-gamma-L-alpha-aminoadipate 6-phosphotransferase (EC 2.7.2.-, 2.7.2.a), no gene assigned.
- NADPH + H+ + C-terminal-L-glutamyl-gamma-L-alpha-aminoadipate 6-phosphate(4-) → C-terminal-L-glutamyl-gamma-L-alpha-aminoadipate semialdehyde(2-) + NADP + Phosphate in the cytosol. LysW-gamma-L-alpha-aminoadipate 6-semialdehyde:NADP+ 6-oxidoreductase (phosphorylating) (EC 1.2.1.-, 1.2.1.ag), no gene assigned.
- L-Glutamate + C-terminal-L-glutamyl-gamma-L-alpha-aminoadipate semialdehyde(2-) → 2-Oxoglutarate + C-terminal-gamma-L-glutamyl-L-lysine group in the cytosol. LysW-gamma-L-lysine:2-oxoglutarate 6-aminotransferase (EC 2.6.1.-, 2.6.1.ah), no gene assigned.
- C-terminal-gamma-L-glutamyl-L-lysine group + H2O → C-terminal L-glutamo group(2-) + L-Lysine in the cytosol. LysW-gamma-L-lysine carboxypeptidase (EC 3.5.1.ai), no gene assigned.
- UDP-N-acetylmuramoyl-L-alanyl-D-glutamate + ATP + meso-2,6-Diaminopimelate → UDP-N-acetylmuramoyl-L-alanyl-D-gamma-glutamyl-meso-2-6-diaminopimelate + ADP + Phosphate + H+ in the cytosol. UDP-N-acetylmuramoyl-L-alanyl-D-glutamate:(L)-meso-2,6-diaminoheptanedioate gamma-ligase (ADP-forming) (EC 6.3.2.13), no gene assigned.
- ATP + Ala-Ala + UDP-N-acetylmuramoyl-L-alanyl-D-gamma-glutamyl-meso-2-6-diaminopimelate → ADP + Phosphate + H+ + UDP-N-acetylmuramoyl-L-alanyl-D-glutamyl-6-carboxy-L-lysyl-D-alanyl- D-alanine in the cytosol. UDP-N-acetylmuramoyl-L-alanyl-D-glutamyl-meso-2,6-diaminoheptanedioate:D-alanyl-D-alanine ligase(ADP-forming) (EC 6.3.2.10, 6.3.2.15), no gene assigned.
- NADPH + H+ + Dihydrodipicolinate → NADP + tetrahydrodipicolinate in the cytosol. 2,3,4,5-Tetrahydrodipicolinate:NADP+ oxidoreductase (EC 1.3.1.26), no gene assigned.